CoA synthesis in Enterococcus faecalis TX0860
Subsystem of AGORA2 Enterococcus faecalis TX0860, a genome-scale metabolic model of Enterococcus faecalis TX0860, version 2.01. It holds 12 reactions and 15 genes.

1. acyl-carrier protein synthase, EC 2.7.8.7
   apoprotein + CoA -> acyl carrier protein + H+ + adenosine 3,5-bismonophosphate(4-)  (cytosol)
   Genes: HMPREF9515_RS07460 or (HMPREF9515_RS09725 or WP_002358905.1)

2. ATP:Pantothenate 4-Phosphotransferase, EC 2.7.1.33
   ATP + pantetheine <-> ADP + H+ + Pantetheine 4-phosphate  (cytosol)
   Genes: 749512.3.839_7.peg

3. Phosphopantetheine Adenylyltransferase (Ec 2.7.7.3)
   ATP + H+ + Pantetheine 4-phosphate -> Dephospho-CoA + Diphosphate  (cytosol)
   Genes: 749512.3.2823_15.peg

4. Dephospho Coenzyme A Kinase, EC 2.7.1.24
   ATP + Dephospho-CoA -> ADP + CoA + H+  (cytosol)
   Genes: 749512.3.704_12.peg

5. 2 dehydropantoate formaldehyde lyase 3 methyl 2 oxobutanoate forming
   2-Dehydropantoate <-> 3-methyl-2-oxobutanoate + formaldehyde  (cytosol)
   Genes: HMPREF9515_RS04570

6. 3-methyl-2-oxobutanoate hydroxymethyltransferase, EC 2.1.2.11
   3-methyl-2-oxobutanoate + H2O + 5,10-Methylenetetrahydrofolate -> 2-Dehydropantoate + 5,6,7,8-Tetrahydrofolate  (cytosol)
   Genes: 749512.3.116.peg

7. 2-dehydropantoate 2-reductase, EC 1.1.1.169
   2-Dehydropantoate + H+ + NADPH -> NADP+ + (R)-Pantoate  (cytosol)
   Genes: 749512.3.1971.peg or 749512.3.2829.peg or 749512.3.286.peg

8. pantothenate synthase, EC 6.3.2.1
   beta-alanine + ATP + (R)-Pantoate -> AMP + H+ + (R)-Pantothenate + Diphosphate  (cytosol)
   Genes: 749512.3.117.peg

9. Pantothenate Kinase, EC 2.7.1.33
   ATP + (R)-Pantothenate -> D-4-Phosphopantothenate + ADP + H+  (cytosol)
   Genes: 749512.3.839_7.peg

10. Phosphopantothenate-Cysteine Ligase, EC 6.3.2.-, 6.3.2.5
   D-4-Phosphopantothenate + ATP + L-cysteine -> N-((R)-4-Phosphopantothenoyl)-L-cysteine + AMP + H+ + Diphosphate  (cytosol)
   Genes: HMPREF9515_RS17470

11. Phosphopantothenoylcysteine Decarboxylase, EC 4.1.1.36
   N-((R)-4-Phosphopantothenoyl)-L-cysteine + H+ -> CO2 + Pantetheine 4-phosphate  (cytosol)
   Genes: 749512.3.2666.peg

12. (R)-4-Phosphopantothenate:L-Cysteine Ligase Ec:6.3.2.5
   D-4-Phosphopantothenate + CTP + L-cysteine -> N-((R)-4-Phosphopantothenoyl)-L-cysteine + CMP + H+ + Diphosphate  (cytosol)
   Genes: 749512.3.2667.peg